Fatty acid oxidation in an organism or community that the file does not name
Subsystem of BC05_46 (blhansen/GEM_method_review), a genome-scale metabolic model of an organism or community that the file does not name. It holds 166 reactions and 46 genes.
The model file names no subsystems; reactions are grouped by the subsystem or pathway that their identifiers have in BiGG, VMH, KEGG or MetaCyc, so a group may be only a fragment of its pathway.

1. fatty-acyl-ACP hydrolase (FA120ACPH)
   Dodecanoyl-[acyl-carrier protein] + H2O ⇌ acyl-carrier protein + dodecanoate + H+  (cytoplasm)
   Genes: HGNC:25625

2. fatty-acyl-ACP hydrolase (FA160ACPH)
   H2O + palmitoyl-[acyl-carrier protein] ⇌ acyl-carrier protein + H+ + palmitate  (cytoplasm)
   Genes: HGNC:25625 or HGNC:3594

3. fatty-acyl-ACP hydrolase (FA161ACPH)
   H2O + trans-Hexadec-2-enoyl-[acp] ⇌ acyl-carrier protein + H+ + palmitoleate  (cytoplasm)
   Genes: HGNC:25625

4. Palmitoyl-CoA:L-carnitine O-palmitoyltransferase Fatty acid metabolism EC:2.3.1.21 (r0430)
   (R)-carnitine + H+ + malonyl-CoA(5-) ⇌ O-malonylcarnitine + coenzyme A(4-)  (endoplasmic reticulum)
   Genes: HGNC:2328 and HGNC:2330

5. Palmitoyl-CoA:L-carnitine O-palmitoyltransferase Fatty acid metabolism EC:2.3.1.21 (r0441)
   arachidonoyl-CoA(4-) + (R)-carnitine ⇌ C20:4 carnitine + coenzyme A(4-)  (endoplasmic reticulum)

6. Palmitoyl-CoA:L-carnitine O-palmitoyltransferase Fatty acid metabolism EC:2.3.1.21 (r0444)
   palmitoleoyl-CoA(4-) + (R)-carnitine ⇌ coenzyme A(4-) + O-palmitoleoylcarnitine  (endoplasmic reticulum)

7. fatty acid activation(C16DC)er (FAOXC16DCr)
   ATP(4-) + coenzyme A(4-) + hexadecanedioic acid → AMP(2-) + 2 H+ + hexadecanedioylcoa + diphosphate(3-)  (endoplasmic reticulum)
   Genes: HGNC:16526

8. transport of hexadecanedioyl coa (HEXDICOAACBP)
   hexadecanedioylcoa [endoplasmic reticulum] ⇌ hexadecanedioylcoa [cytoplasm]
   Genes: HGNC:2690

9. transport of hexadecanedioyl coa (HEXDICOAACBPx)
   hexadecanedioylcoa [endoplasmic reticulum] → hexadecanedioylcoa [peroxisome]
   Genes: HGNC:2690

10. fatty acid beta oxidation(C16DC-->C14DC)x (FAOXC16DCC14DCx)
   coenzyme A(4-) + H2O + hexadecanedioylcoa + NAD(1-) + dioxygen → acetyl-CoA(4-) + tetradecanedioylcoa + hydrogen peroxide + H+ + NADH(2-)  (peroxisome)
   Genes: HGNC:119 and HGNC:3247 and HGNC:5213 and HGNC:82

11. RE1531 (RE1531X)
   3-oxolinoleoyl-CoA + coenzyme A(4-) ⇌ cis,cis-palmito-7,10-dienoyl-CoA + acetyl-CoA(4-)  (peroxisome)
   Genes: HGNC:82

12. RE1517 (RE1517X)
   cis,cis-palmito-7,10-dienoyl-CoA + FAD ⇌ trans,cis,cis-2,7,10-hexadecatrienoyl-CoA + FADH2(2-)  (peroxisome)

13. RE1522 (RE1522X)
   trans,cis,cis-2,7,10-hexadecatrienoyl-CoA + H2O ⇌ (3S)-3-hydroxy-cis,cis-palmito-7,10-dienoyl-CoA  (peroxisome)
   Genes: HGNC:3247

14. RE1525 (RE1525X)
   (3S)-3-hydroxy-cis,cis-palmito-7,10-dienoyl-CoA + NAD(1-) ⇌ 3-oxo-cis,cis-7,10-hexadecadienoyl-CoA + H+ + NADH(2-)  (peroxisome)
   Genes: HGNC:3247 or HGNC:5213

15. RE1532 (RE1532X)
   3-oxo-cis,cis-7,10-hexadecadienoyl-CoA + coenzyme A(4-) ⇌ cis,cis-myristo-5,8-dienoyl-CoA + acetyl-CoA(4-)  (peroxisome)
   Genes: HGNC:82

16. RE1518 (RE1518X)
   cis,cis-myristo-5,8-dienoyl-CoA + FAD ⇌ trans-2-cis,cis-5,8-tetradecatrienoyl-CoA + FADH2(2-)  (peroxisome)

17. RE1521 (RE1521X)
   trans-2-cis,cis-5,8-tetradecatrienoyl-CoA + H2O ⇌ 3(S)-hydroxy-5Z,8Z-tetradecadienoyl-CoA  (peroxisome)
   Genes: HGNC:3247

18. RE1526 (RE1526X)
   3(S)-hydroxy-5Z,8Z-tetradecadienoyl-CoA + NAD(1-) ⇌ 3-oxo-cis,cis-5,8-tetradecadienoyl-CoA + H+ + NADH(2-)  (peroxisome)
   Genes: HGNC:3247 or HGNC:5213

19. RE1533 (RE1533X)
   3-oxo-cis,cis-5,8-tetradecadienoyl-CoA + coenzyme A(4-) + 4 H+ ⇌ (3Z,6Z)-dodecadienoyl-CoA + acetyl-CoA(4-)  (peroxisome)
   Genes: HGNC:82

20. RE1573 (RE1573X)
   (3Z,6Z)-dodecadienoyl-CoA ⇌ (2-trans,6-cis)-dodeca-2,6-dienoyl-CoA  (peroxisome)
   Genes: HGNC:14601 or HGNC:5213

21. RE1520 (RE1520X)
   H2O + (2-trans,6-cis)-dodeca-2,6-dienoyl-CoA ⇌ (3S)-3-hydroxydodec-cis-6-enoyl-CoA + 4 H+  (peroxisome)
   Genes: HGNC:3247

22. RE1527 (RE1527X)
   (3S)-3-hydroxydodec-cis-6-enoyl-CoA + NAD(1-) ⇌ 3-oxolaur-6-cis-enoyl-CoA + H+ + NADH(2-)  (peroxisome)
   Genes: HGNC:3247 or HGNC:5213

23. RE1534 (RE1534X)
   3-oxolaur-6-cis-enoyl-CoA + coenzyme A(4-) + 4 H+ ⇌ acetyl-CoA(4-) + cis-dec-4-enoyl-CoA  (peroxisome)
   Genes: HGNC:82

24. RE1519 (RE1519X)
   cis-dec-4-enoyl-CoA + FAD → (2-trans,4-cis)-deca-2,4-dienoyl-CoA + FADH2(2-)  (peroxisome)

25. fatty acid beta oxidation(C10:2-->C10:1)x (FAOXC102C101x)
   (2-trans,4-cis)-deca-2,4-dienoyl-CoA + NADPH(4-) → trans-dec-3-enoyl-CoA(4-) + 3 H+ + NADP(3-)  (peroxisome)
   Genes: HGNC:2754

26. isomerization(C10:1)x (FAOXC101x)
   trans-dec-3-enoyl-CoA(4-) → trans-dec-2-enoyl-CoA(4-)  (peroxisome)
   Genes: HGNC:14601 or HGNC:3247

27. fatty acid beta oxidation(C10:1-->C8:0)x (FAOXC101C8x)
   coenzyme A(4-) + trans-dec-2-enoyl-CoA(4-) + H2O + NAD(1-) → acetyl-CoA(4-) + H+ + NADH(2-) + octanoyl-CoA(4-)  (peroxisome)
   Genes: HGNC:3247 and HGNC:5213 and HGNC:82

28. RE0512 (RE0512X)
   (3S)-3-hydroxylinoleoyl-CoA + NAD(1-) ⇌ 3-oxolinoleoyl-CoA + H+ + NADH(2-)  (peroxisome)
   Genes: HGNC:3247 or HGNC:5213

29. Octanoyl-CoA:L-carnitine O-octanoyltransferase EC:2.3.1.137 (r0637)
   (R)-carnitine + octanoyl-CoA(4-) → O-octanoyl-L-carnitine + coenzyme A(4-)  (peroxisome)
   Genes: HGNC:2366

30. fatty acid beta oxidation(C10:2-->C8:1)x (FAOXC102C81x)
   2,7-decadienoylcoa + coenzyme A(4-) + H2O + NAD(1-) → acetyl-CoA(4-) + H+ + NADH(2-) + 5-octenoylcoa  (peroxisome)
   Genes: HGNC:3247 and HGNC:5213 and HGNC:82

31. fatty acid beta oxidation(C8:1-->C6:1)x (FAOXC81C61x)
   coenzyme A(4-) + H2O + NAD(1-) + dioxygen + 5-octenoylcoa → acetyl-CoA(4-) + hydrogen peroxide + H+ + 3-hexenoylcoa + NADH(2-)  (peroxisome)
   Genes: HGNC:119 and HGNC:3247 and HGNC:5213 and HGNC:82

32. isomerization(C6:1)x (FAOXC61x)
   4 H+ + 3-hexenoylcoa → trans-hex-2-enoyl-CoA  (peroxisome)
   Genes: HGNC:14601 or HGNC:3247

33. fatty acid beta oxidation(C6:1-->C4:0)x (FAOXC61C4x)
   coenzyme A(4-) + H2O + trans-hex-2-enoyl-CoA + NAD(1-) → acetyl-CoA(4-) + butyryl-CoA(4-) + 5 H+ + NADH(2-)  (peroxisome)
   Genes: HGNC:3247 and HGNC:5213 and HGNC:82

34. fatty acid beta oxidation(C10DC-->C8DC) (FAOXC10DCC8DCx)
   coenzyme A(4-) + H2O + NAD(1-) + dioxygen + sebacoylcoa → acetyl-CoA(4-) + hydrogen peroxide + H+ + NADH(2-) + suberylcoa  (peroxisome)
   Genes: HGNC:119 and HGNC:3247 and HGNC:5213 and HGNC:82

35. fatty acid beta oxidation(C8DC-->C6DC)x (FAOXC8DCC6DCx)
   coenzyme A(4-) + H2O + NAD(1-) + dioxygen + suberylcoa → acetyl-CoA(4-) + adipoyl-CoA + hydrogen peroxide + H+ + NADH(2-)  (peroxisome)
   Genes: HGNC:119 and HGNC:3247 and HGNC:5213 and HGNC:82

36. fatty acid beta oxidation(C6DC-->C4DC)x (FAOXC6DCC4DCx)
   adipoyl-CoA + coenzyme A(4-) + H2O + NAD(1-) + dioxygen → acetyl-CoA(4-) + hydrogen peroxide + H+ + NADH(2-) + succinyl-CoA(5-)  (peroxisome)
   Genes: HGNC:119 and HGNC:3247 and HGNC:5213 and HGNC:82

37. production of succinyl carnitine (SUCCCROT)
   (R)-carnitine + succinyl-CoA(5-) ⇌ succinyl carnitine + coenzyme A(4-)  (peroxisome)
   Genes: HGNC:2366

38. transport of succinyl carnitine into cytosol (C4DCCACT)
   succinyl carnitine [peroxisome] ⇌ succinyl carnitine [cytoplasm]
   Genes: HGNC:1421

39. succ-->C4DCc (FAOXC4C4DCc)
   (R)-carnitine + succinyl-CoA(5-) ⇌ succinyl carnitine + coenzyme A(4-)  (cytoplasm)
   Genes: HGNC:18540 or HGNC:2328 or HGNC:2329

40. fatty-acid--CoA ligase (FACOAL226)
   ATP(4-) + coenzyme A(4-) + (4Z,7Z,10Z,13Z,16Z,19Z)-docosahexaenoate ⇌ AMP(2-) + docosahexaenoyl-CoA(4-) + diphosphate(3-)  (cytoplasm)
   Genes: HGNC:3569

41. production of 3-OHdecanoylcarnitinec (C10OHc)
   (S)-3-hydroxydecanoyl-CoA(4-) + (R)-carnitine ⇌ 3-hydroxydecanoylcarnitine + coenzyme A(4-)  (cytoplasm)
   Genes: HGNC:18540 or HGNC:2328 or HGNC:2329

42. transport of 3-hydroxydecanoyl carnitine into extra cellular space (DECCRNe)
   3-hydroxydecanoylcarnitine [cytoplasm] → 3-hydroxydecanoylcarnitine [extracellular space]

43. production of 3-hydroxyhexadecanoylcarnitinec (C16OHc)
   (S)-3-hydroxypalmitoyl-CoA(4-) + (R)-carnitine ⇌ 3-hydroxyhexadecanoylcarnitine + coenzyme A(4-)  (cytoplasm)
   Genes: HGNC:18540 or HGNC:2328 or HGNC:2329

44. transport of 3-hydroxyhexadecanoyl carnitine into extra cellular space (HEXDCRNe)
   3-hydroxyhexadecanoylcarnitine [cytoplasm] → 3-hydroxyhexadecanoylcarnitine [extracellular space]

45. production of 3-hydroxyoctadecanoylcarnitine (C18OHc)
   (S)-3-Hydroxyoctadecanoyl-CoA + (R)-carnitine ⇌ 3-hydroxyoctadecanoyl carnitine + coenzyme A(4-)  (cytoplasm)
   Genes: HGNC:18540 or HGNC:2328 or HGNC:2329

46. transport of 3-hydroxyoctadecanoyl carnitine into extra cellular space (HOCTDECCRNe)
   3-hydroxyoctadecanoyl carnitine [cytoplasm] → 3-hydroxyoctadecanoyl carnitine [extracellular space]

47. production of isovalerylcarnitine (C50CPT1)
   (R)-carnitine + isovaleryl-CoA(4-) ⇌ coenzyme A(4-) + isovaleryl carnitine  (cytoplasm)
   Genes: HGNC:18540 or HGNC:2328 or HGNC:2329

48. production of tiglylcarnitine (C51CPT1)
   2-methylcrotonoyl-CoA(4-) + (R)-carnitine ⇌ tiglyl carnitine + coenzyme A(4-)  (cytoplasm)
   Genes: HGNC:18540 or HGNC:2328 or HGNC:2329

49. transport of tiglyl carnitine into the extra cellular fluid (TIGCRNe)
   tiglyl carnitine [cytoplasm] → tiglyl carnitine [extracellular space]

50. production of hexanoylcarnitine (C60CPT1)
   (R)-carnitine + hexanoyl-CoA(4-) ⇌ O-hexanoylcarnitine + coenzyme A(4-)  (cytoplasm)
   Genes: HGNC:18540 or HGNC:2328 or HGNC:2329

51. production of octanoylcarnitine (C80CPT1)
   (R)-carnitine + octanoyl-CoA(4-) ⇌ O-octanoyl-L-carnitine + coenzyme A(4-)  (cytoplasm)
   Genes: HGNC:18540 or HGNC:2328 or HGNC:2329

52. transport of octanoyl carnitine into the extra cellular space (C8CRNe)
   O-octanoyl-L-carnitine [cytoplasm] → O-octanoyl-L-carnitine [extracellular space]

53. activation of succinate (SUCCACT)
   ATP(4-) + coenzyme A(4-) + succinate(2-) → AMP(2-) + diphosphate(3-) + succinyl-CoA(5-)  (cytoplasm)

54. transport of isovaleryl carnitine into the extra cellular space (IVCRNe)
   isovaleryl carnitine [cytoplasm] → isovaleryl carnitine [extracellular space]

55. fatty acid beta xoidation(C12:1-->C10)x (FAOXC121C10x)
   coenzyme A(4-) + trans-dodec-2-enoyl-CoA(4-) + H2O + NAD(1-) → acetyl-CoA(4-) + decanoyl-CoA(4-) + H+ + NADH(2-)  (peroxisome)
   Genes: HGNC:3247 and HGNC:5213 and HGNC:82

56. Beta oxidation of long chain fatty acid (FAOXC10080x)
   coenzyme A(4-) + decanoyl-CoA(4-) + H2O + NAD(1-) + dioxygen → acetyl-CoA(4-) + hydrogen peroxide + H+ + NADH(2-) + octanoyl-CoA(4-)  (peroxisome)
   Genes: (HGNC:10606 and HGNC:119 and (HGNC:3247 or HGNC:5213)) or (HGNC:119 and (HGNC:3247 or HGNC:5213) and HGNC:82)

57. fatty acid beta oxidation(C12:3-->C10:2)x (FAOXC123C102x)
   2,6,9-dodecatrienoylcoa + coenzyme A(4-) + H2O + NAD(1-) → acetyl-CoA(4-) + 4,7-decadienoylcoa + H+ + NADH(2-)  (peroxisome)
   Genes: HGNC:3247 and HGNC:5213 and HGNC:82

58. fatty acid beta oxidation(C10:2-->C10:3)x (FAOXC102C103x)
   4,7-decadienoylcoa + dioxygen → 2,4,7-decatrienoylcoa + hydrogen peroxide  (peroxisome)
   Genes: HGNC:119

59. fatty acid beta oxidation(C10:3-->C10:2)x (FAOXC103C102x)
   2,4,7-decatrienoylcoa + H+ + NADPH(4-) → 3,7-decadienoylcoa + NADP(3-)  (peroxisome)
   Genes: HGNC:2754

60. isomerization(C10:2)x (FAOXC102x)
   3,7-decadienoylcoa → 2,7-decadienoylcoa  (peroxisome)
   Genes: HGNC:14601 or HGNC:3247

61. fatty acid beta oxidation(C12DC-->C10DC)x (FAOXC12DCC10DCx)
   dodecanedioylcoa + coenzyme A(4-) + H2O + NAD(1-) + dioxygen → acetyl-CoA(4-) + hydrogen peroxide + H+ + NADH(2-) + sebacoylcoa  (peroxisome)
   Genes: HGNC:119 and HGNC:3247 and HGNC:5213 and HGNC:82

62. fatty acid beta xoidation(C14:1-->C12:1)x (FAOXC141C121x)
   coenzyme A(4-) + H2O + NAD(1-) + dioxygen + 5-tetradecenoylcoa → acetyl-CoA(4-) + cis-dodec-3-enoyl-CoA(4-) + hydrogen peroxide + H+ + NADH(2-)  (peroxisome)
   Genes: HGNC:119 and HGNC:3247 and HGNC:5213 and HGNC:82

63. isomerization(C12:1)x (FAOXC121x)
   cis-dodec-3-enoyl-CoA(4-) → trans-dodec-2-enoyl-CoA(4-)  (peroxisome)
   Genes: HGNC:14601 or HGNC:3247

64. fatty acid beta oxidation(C14:2-->C12:2)x (FAOXC142C122x)
   coenzyme A(4-) + H2O + NAD(1-) + dioxygen + (3E,5Z)-tetradecadienoyl-CoA(4-) → acetyl-CoA(4-) + hydrogen peroxide + H+ + NADH(2-) + (3Z,6Z)-dodecadienoyl-CoA(4-)  (peroxisome)
   Genes: HGNC:119 and HGNC:3247 and HGNC:5213 and HGNC:82

65. isomerization(C12:2)x (FAOXC122x)
   4 H+ + (3Z,6Z)-dodecadienoyl-CoA(4-) → 2,6-dodecadienoylcoa  (peroxisome)
   Genes: HGNC:14601 or HGNC:3247

66. fatty acid beta oxidation(C12:2-->C10:1)x (FOAXC122C101x)
   2,6-dodecadienoylcoa + coenzyme A(4-) + H2O + NAD(1-) → acetyl-CoA(4-) + cis-dec-4-enoyl-CoA + H+ + NADH(2-)  (peroxisome)
   Genes: HGNC:3247 and HGNC:5213 and HGNC:82

67. fatty acid beta oxidation(C14:3-->C12:3)x (FAOXC143C123x)
   5,8,11-tetradecatrienoylcoa + coenzyme A(4-) + H2O + NAD(1-) + dioxygen → 3,6,9-dodecatrienoylcoa + acetyl-CoA(4-) + hydrogen peroxide + H+ + NADH(2-)  (peroxisome)
   Genes: HGNC:119 and HGNC:3247 and HGNC:5213 and HGNC:82

68. isomerization(C12:3)x (FAOXC123x)
   3,6,9-dodecatrienoylcoa → 2,6,9-dodecatrienoylcoa  (peroxisome)
   Genes: HGNC:14601 or HGNC:3247

69. fatty acid beta oxidation(C14DC-->C12DC)x (FAOXC14DCC12DCx)
   tetradecanedioylcoa + coenzyme A(4-) + H2O + NAD(1-) + dioxygen → acetyl-CoA(4-) + dodecanedioylcoa + hydrogen peroxide + H+ + NADH(2-)  (peroxisome)
   Genes: HGNC:119 and HGNC:3247 and HGNC:5213 and HGNC:82

70. fatty acid beta xoidation(C16:1-->C14:1)x (FAOXC161C141x)
   coenzyme A(4-) + H2O + 7-hexadecenoylcoa + NAD(1-) + dioxygen → acetyl-CoA(4-) + hydrogen peroxide + H+ + NADH(2-) + 5-tetradecenoylcoa  (peroxisome)
   Genes: HGNC:119 and HGNC:3247 and HGNC:5213 and HGNC:82

71. fatty acid beta oxidation(C16:3-->C14:2)x (FAOXC163C142x)
   2,7,10-hexadecatrienoylcoa + coenzyme A(4-) + H2O + NAD(1-) → acetyl-CoA(4-) + H+ + NADH(2-) + (3E,5Z)-tetradecadienoyl-CoA(4-)  (peroxisome)
   Genes: HGNC:3247 and HGNC:5213 and HGNC:82

72. fatty acid beta oxidation(C16:4-->C14:3)x (FAOXC164C143x)
   2,7,10,13-hexadecatetraenoylcoa + coenzyme A(4-) + H2O + NAD(1-) → 5,8,11-tetradecatrienoylcoa + acetyl-CoA(4-) + H+ + NADH(2-)  (peroxisome)
   Genes: HGNC:3247 and HGNC:5213 and HGNC:82

73. fatty acid beta xoidation(C18:1-->C16:1)x (FAOXC181C161x)
   coenzyme A(4-) + H2O + NAD(1-) + dioxygen + oleoyl-CoA(4-) → acetyl-CoA(4-) + hydrogen peroxide + H+ + 7-hexadecenoylcoa + NADH(2-)  (peroxisome)
   Genes: HGNC:119 and HGNC:3247 and HGNC:5213 and HGNC:82

74. fatty acid beta oxidation(C18:4-->C16:3)x (FAOXC184C163x)
   2,6,9,12-octadecatetraenoylcoa + coenzyme A(4-) + H2O + NAD(1-) → 4,7,10-hexadecatrienoylcoa + acetyl-CoA(4-) + H+ + NADH(2-)  (peroxisome)
   Genes: HGNC:3247 and HGNC:5213 and HGNC:82

75. fatty acid beta oxidation(C16:3-->C16:4)x (FAOXC163C164x)
   4,7,10-hexadecatrienoylcoa + dioxygen → hydrogen peroxide + 2,4,7,10-hexadecatetraenoylcoa  (peroxisome)
   Genes: HGNC:119

76. fatty acid beta oxidation(C16:4-->C16:3)x (FAOXC164C163x)
   H+ + 2,4,7,10-hexadecatetraenoylcoa + NADPH(4-) → 3,7,10-hexadecatrienoylcoa + NADP(3-)  (peroxisome)
   Genes: HGNC:2754

77. isomerization(C16:3)x (FAOXC163x)
   3,7,10-hexadecatrienoylcoa → 2,7,10-hexadecatrienoylcoa  (peroxisome)
   Genes: HGNC:14601 or HGNC:3247

78. fatty acid beta oxidation(C18:4-->C16:4)x (FAOXC184C164x)
   coenzyme A(4-) + H2O + NAD(1-) + dioxygen + (6Z,9Z,12Z,15Z)-octadecatetraenoyl-CoA(4-) → 4,7,10,13-hexadecatetraenoylcoa + acetyl-CoA(4-) + hydrogen peroxide + H+ + NADH(2-)  (peroxisome)
   Genes: HGNC:119 and HGNC:3247 and HGNC:5213 and HGNC:82

79. fatty acid beta oxidation(C16:4-->C16:5)x (FAOXC164C165x)
   4,7,10,13-hexadecatetraenoylcoa + dioxygen → hydrogen peroxide + 2,4,7,10,13-hexadecapentaenoylcoa  (peroxisome)
   Genes: HGNC:119

80. fatty acid beta oxidation(C16:5-->C16:4)x (FAOXC165C164x)
   H+ + 2,4,7,10,13-hexadecapentaenoylcoa + NADPH(4-) → 3,7,10,13-hexadecatetraenoylcoa + NADP(3-)  (peroxisome)
   Genes: HGNC:2754

81. isomerization(C16:4)x (FAOXC164x)
   3,7,10,13-hexadecatetraenoylcoa → 2,7,10,13-hexadecatetraenoylcoa  (peroxisome)
   Genes: HGNC:14601 or HGNC:3247

82. fatty acid beta oxidation(C20:5-->C18:4)x (FAOXC205C184x)
   coenzyme A(4-) + 2,5,8,11,14-eicosapentaenoylcoa + H2O + NAD(1-) → 3,6,9,12-octadecatetraenoylcoa + acetyl-CoA(4-) + H+ + NADH(2-)  (peroxisome)
   Genes: HGNC:3247 and HGNC:5213 and HGNC:82

83. isomerization(C18:4)x (FAOXC184x)
   3,6,9,12-octadecatetraenoylcoa → 2,6,9,12-octadecatetraenoylcoa  (peroxisome)
   Genes: HGNC:14601 or HGNC:3247

84. fatty acid beta oxidation(C22:5-->C20:4)x (FAOXC225C204x)
   2,7,10,13,16-docosapentenoylcoa + coenzyme A(4-) + H2O + NAD(1-) → acetyl-CoA(4-) + 5,8,11,14-eicosatetraenoylcoa + H+ + NADH(2-)  (peroxisome)
   Genes: HGNC:3247 and HGNC:5213 and HGNC:82

85. fatty acid beta oxidation(C20:4-->C20:5)x (FAOXC204C205x)
   5,8,11,14-eicosatetraenoylcoa + dioxygen → 2,5,8,11,14-eicosapentaenoylcoa + hydrogen peroxide  (peroxisome)
   Genes: HGNC:119

86. thioesterification of succinyl coa for release into cytosol (SUCCOAPET), EC 3.1.2.3
   H2O + succinyl-CoA(5-) → coenzyme A(4-) + H+ + succinate(2-)  (peroxisome)
   Genes: HGNC:15919 or HGNC:19748

87. RE1516 (RE1516X)
   FAD + linoleoyl-CoA ⇌ trans,cis,cis-2,9,12-octadecatrienoyl-CoA + FADH2(2-)  (peroxisome)

88. RE1523 (RE1523X)
   trans,cis,cis-2,9,12-octadecatrienoyl-CoA + H2O ⇌ (3S)-3-hydroxylinoleoyl-CoA  (peroxisome)
   Genes: HGNC:3247

89. RE2992 (RE2992X)
   3Z,7Z,10Z-hexadecatrienoyl-CoA ⇌ trans,cis,cis-2,7,10-hexadecatrienoyl-CoA  (peroxisome)
   Genes: HGNC:14601 or HGNC:3247

90. RE1516 (RE1516M)
   FAD + linoleoyl-CoA ⇌ trans,cis,cis-2,9,12-octadecatrienoyl-CoA + FADH2(2-)  (mitochondrion)
   Genes: HGNC:88

91. RE1523 (RE1523M)
   trans,cis,cis-2,9,12-octadecatrienoyl-CoA + H2O ⇌ (3S)-3-hydroxylinoleoyl-CoA  (mitochondrion)
   Genes: HGNC:3151 or HGNC:3247 or HGNC:4801 or HGNC:4803

92. RE0512 (RE0512M)
   (3S)-3-hydroxylinoleoyl-CoA + NAD(1-) → 3-oxolinoleoyl-CoA + H+ + NADH(2-)  (mitochondrion)
   Genes: HGNC:3247 or HGNC:4799 or HGNC:4800 or HGNC:4801 or HGNC:4803 or HGNC:5213

93. RE1531 (RE1531M)
   3-oxolinoleoyl-CoA + coenzyme A(4-) ⇌ cis,cis-palmito-7,10-dienoyl-CoA + acetyl-CoA(4-)  (mitochondrion)
   Genes: HGNC:4801 or HGNC:4803 or HGNC:83

94. RE1517 (RE1517M)
   cis,cis-palmito-7,10-dienoyl-CoA + FAD ⇌ trans,cis,cis-2,7,10-hexadecatrienoyl-CoA + FADH2(2-)  (mitochondrion)
   Genes: HGNC:88

95. RE1522 (RE1522M)
   trans,cis,cis-2,7,10-hexadecatrienoyl-CoA + H2O ⇌ (3S)-3-hydroxy-cis,cis-palmito-7,10-dienoyl-CoA  (mitochondrion)
   Genes: HGNC:3151 or HGNC:3247 or HGNC:4801 or HGNC:4803

96. RE1525 (RE1525M)
   (3S)-3-hydroxy-cis,cis-palmito-7,10-dienoyl-CoA + NAD(1-) ⇌ 3-oxo-cis,cis-7,10-hexadecadienoyl-CoA + H+ + NADH(2-)  (mitochondrion)
   Genes: HGNC:4799 or HGNC:4800 or (HGNC:4801 and HGNC:4803)

97. RE1532 (RE1532M)
   3-oxo-cis,cis-7,10-hexadecadienoyl-CoA + coenzyme A(4-) ⇌ cis,cis-myristo-5,8-dienoyl-CoA + acetyl-CoA(4-)  (mitochondrion)
   Genes: HGNC:4801 or HGNC:4803 or HGNC:83

98. RE1518 (RE1518M)
   cis,cis-myristo-5,8-dienoyl-CoA + FAD ⇌ trans-2-cis,cis-5,8-tetradecatrienoyl-CoA + FADH2(2-)  (mitochondrion)
   Genes: HGNC:88

99. RE1521 (RE1521M)
   trans-2-cis,cis-5,8-tetradecatrienoyl-CoA + H2O ⇌ 3(S)-hydroxy-5Z,8Z-tetradecadienoyl-CoA  (mitochondrion)
   Genes: HGNC:3151 or HGNC:3247 or HGNC:4801 or HGNC:4803

100. RE1526 (RE1526M)
   3(S)-hydroxy-5Z,8Z-tetradecadienoyl-CoA + NAD(1-) ⇌ 3-oxo-cis,cis-5,8-tetradecadienoyl-CoA + H+ + NADH(2-)  (mitochondrion)
   Genes: HGNC:4799 or HGNC:4800 or (HGNC:4801 and HGNC:4803)

101. RE1533 (RE1533M)
   3-oxo-cis,cis-5,8-tetradecadienoyl-CoA + coenzyme A(4-) + 4 H+ ⇌ (3Z,6Z)-dodecadienoyl-CoA + acetyl-CoA(4-)  (mitochondrion)
   Genes: HGNC:4801 or HGNC:4803 or HGNC:83

102. RE1573 (RE1573M)
   (3Z,6Z)-dodecadienoyl-CoA ⇌ (2-trans,6-cis)-dodeca-2,6-dienoyl-CoA  (mitochondrion)
   Genes: HGNC:14601 or HGNC:2703

103. RE1520 (RE1520M)
   H2O + (2-trans,6-cis)-dodeca-2,6-dienoyl-CoA ⇌ (3S)-3-hydroxydodec-cis-6-enoyl-CoA + 4 H+  (mitochondrion)
   Genes: HGNC:3151 or HGNC:3247 or HGNC:4801 or HGNC:4803

104. RE1527 (RE1527M)
   (3S)-3-hydroxydodec-cis-6-enoyl-CoA + NAD(1-) ⇌ 3-oxolaur-6-cis-enoyl-CoA + H+ + NADH(2-)  (mitochondrion)
   Genes: HGNC:4799 or HGNC:4800 or (HGNC:4801 and HGNC:4803)

105. RE1534 (RE1534M)
   3-oxolaur-6-cis-enoyl-CoA + coenzyme A(4-) + 4 H+ ⇌ acetyl-CoA(4-) + cis-dec-4-enoyl-CoA  (mitochondrion)
   Genes: HGNC:4801 or HGNC:4803 or HGNC:83

106. RE3006 (RE3006M)
   3-oxo-cis-8-tetradecenoyl-CoA + coenzyme A(4-) ⇌ cis-6-dodecenoyl-CoA + acetyl-CoA(4-)  (mitochondrion)
   Genes: HGNC:4801 or HGNC:4803 or HGNC:83

107. RE3189 (RE3189M)
   3-oxo-4(R),8-dimethyl-nonanoyl-CoA + coenzyme A(4-) ⇌ 2(R),6-dimethyl-heptanoyl-CoA + acetyl-CoA(4-)  (mitochondrion)
   Genes: HGNC:4801 or HGNC:4803 or HGNC:83

108. RE3191 (RE3191M)
   3-oxo-4-methyl-pentanoyl-CoA + coenzyme A(4-) ⇌ acetyl-CoA(4-) + isobutyryl-CoA(4-)  (mitochondrion)
   Genes: HGNC:4801 or HGNC:4803 or HGNC:83

109. RE3626 (RE3626M)
   cis-dec-4-enoyl-CoA + dioxygen → (2-trans,4-cis)-deca-2,4-dienoyl-CoA + hydrogen peroxide  (mitochondrion)

110. reduction(C10:2-->C10:1)m (FAOXC102C101m)
   (2-trans,4-cis)-deca-2,4-dienoyl-CoA + NADPH(4-) → trans-dec-3-enoyl-CoA(4-) + 3 H+ + NADP(3-)  (mitochondrion)
   Genes: HGNC:2753

111. Beta oxidation fatty acid (FAOXC101_3Em)
   coenzyme A(4-) + trans-dec-3-enoyl-CoA(4-) + H2O + NAD(1-) → acetyl-CoA(4-) + H+ + NADH(2-) + octanoyl-CoA(4-)  (mitochondrion)
   Genes: (HGNC:14601 and HGNC:4801 and HGNC:4803) or (HGNC:2703 and HGNC:4801 and HGNC:4803)

112. RE3177 (RE3177M)
   3(S)-hydroxy-4(R),8-dimethyl-nonanoyl-CoA + NAD(1-) ⇌ 3-oxo-4(R),8-dimethyl-nonanoyl-CoA + H+ + NADH(2-)  (mitochondrion)
   Genes: HGNC:3247 or HGNC:4799 or HGNC:4800 or HGNC:4801 or HGNC:4803 or HGNC:5213

113. RE3178 (RE3178M)
   3(S)-hydroxy-2(S),6-dimethyl-heptanoyl-CoA + NAD(1-) ⇌ 3-oxo-(2S)-methylisocapryloyl-CoA + H+ + NADH(2-)  (mitochondrion)
   Genes: HGNC:3247 or HGNC:4799 or HGNC:4800 or HGNC:4801 or HGNC:4803 or HGNC:5213

114. RE3190 (RE3190M)
   3-oxo-(2S)-methylisocapryloyl-CoA + coenzyme A(4-) ⇌ 4-methyl-pentanoyl-CoA + propionyl-CoA(4-)  (mitochondrion)
   Genes: HGNC:4801 or HGNC:4803 or HGNC:83

115. RE3186 (RE3186M)
   4-methyl-pentanoyl-CoA + FAD ⇌ 4-methyl-trans-2-pentenoyl-CoA + FADH2(2-)  (mitochondrion)
   Genes: HGNC:88 or HGNC:89 or HGNC:91

116. RE3194 (RE3194M)
   4-methyl-trans-2-pentenoyl-CoA + H2O ⇌ 3(S)-hydroxy-4-methyl-pentanoyl-CoA  (mitochondrion)
   Genes: HGNC:3151 or HGNC:3247 or HGNC:4801 or HGNC:4803

117. RE3179 (RE3179M)
   3(S)-hydroxy-4-methyl-pentanoyl-CoA + NAD(1-) ⇌ 3-oxo-4-methyl-pentanoyl-CoA + H+ + NADH(2-)  (mitochondrion)
   Genes: HGNC:3247 or HGNC:4799 or HGNC:4800 or HGNC:4801 or HGNC:4803 or HGNC:5213

118. electron transfer flavoprotein (ETF)
   Oxidized flavoprotein + FADH2(2-) → Reduced flavoprotein + FAD  (mitochondrion)
   Genes: HGNC:3481 and HGNC:3482

119. Electron transfer flavoprotein-ubiquinone oxidoreductase (ETFQO)
   Reduced flavoprotein + coenzyme Q10 → Oxidized flavoprotein + ubiquinol-10  (mitochondrion)
   Genes: HGNC:3483

120. RE3185 (RE3185M)
   2(S),6-dimethyl-heptanoyl-CoA + FAD ⇌ 2,6-dimethyl-trans-2-heptenoyl-CoA + FADH2(2-)  (mitochondrion)
   Genes: HGNC:88 or HGNC:89 or HGNC:91

121. RE3193 (RE3193M)
   2,6-dimethyl-trans-2-heptenoyl-CoA + H2O ⇌ 3(S)-hydroxy-2(S),6-dimethyl-heptanoyl-CoA  (mitochondrion)
   Genes: HGNC:3151 or HGNC:3247 or HGNC:4801 or HGNC:4803

122. RE2999 (RE2999M)
   trans-2-cis,cis-5,8-tetradecatrienoyl-CoA ⇌ (3E,5Z,8Z)-tetradecatrienoyl-CoA  (mitochondrion)
   Genes: HGNC:14601 or HGNC:2703 or HGNC:3247

123. RE3000 (RE3000M)
   (3E,5Z,8Z)-tetradecatrienoyl-CoA ⇌ trans-2-cis,cis-4,8-tetradecatrienoyl-CoA  (mitochondrion)
   Genes: HGNC:3149

124. RE2992 (RE2992M)
   3Z,7Z,10Z-hexadecatrienoyl-CoA ⇌ trans,cis,cis-2,7,10-hexadecatrienoyl-CoA  (mitochondrion)
   Genes: HGNC:14601 or HGNC:2703 or HGNC:3247

125. RE3002 (RE3002X)
   trans-2-cis,cis,cis-8,11,14-eicosatetraenoyl-CoA ⇌ trans-3-cis-8,11,14-eicosatetraenoyl-CoA  (peroxisome)
   Genes: HGNC:14601 or HGNC:3247

126. RE3003 (RE3003M)
   trans-2-cis-8-tetradecadienoyl-CoA ⇌ trans-3-cis-8-tetradecadienoyl-CoA  (mitochondrion)
   Genes: HGNC:14601 or HGNC:2703 or HGNC:3247

127. RE3004 (RE3004M)
   trans-2-cis-8-tetradecadienoyl-CoA + H2O ⇌ (3S)-3-hydroxy-cis-8-tetradecenoyl-CoA  (mitochondrion)
   Genes: HGNC:3151 or HGNC:3247 or HGNC:4801 or HGNC:4803

128. RE3110 (RE3110C)
   H+ + malonyl-CoA(5-) + (6Z,9Z,12Z,15Z)-octadecatetraenoyl-CoA(4-) → 3-keto-eicosa-8,11,14,17-all-cis-tetraenoyl-CoA + CO2 + coenzyme A(4-)  (cytoplasm)
   Genes: HGNC:14415 or HGNC:14416 or HGNC:15829 or HGNC:21308

129. RE3112 (RE3112C)
   3-keto-eicosa-8,11,14,17-all-cis-tetraenoyl-CoA + H+ + NADPH(4-) ⇌ 3(S)-hydroxy-all-cis-8,11,14,17-eicosatetraenoyl-CoA + NADP(3-)  (cytoplasm)

130. RE3113 (RE3113C)
   3(S)-hydroxy-all-cis-8,11,14,17-eicosatetraenoyl-CoA ⇌ eicosa-2E,8Z,11Z,14Z,17Z-pentaenoyl-CoA + H2O  (cytoplasm)

131. RE3106 (RE3106C)
   eicosa-2E,8Z,11Z,14Z,17Z-pentaenoyl-CoA + H+ + NADPH(4-) ⇌ (8Z,11Z,14Z,17Z)-icosatetraenoyl-CoA(4-) + NADP(3-)  (cytoplasm)

132. RE3119 (RE3119C)
   2-trans-7,10,13,16,19-all-cis-docosahexaenoyl-CoA + H+ + NADPH(4-) ⇌ (7Z,10Z,13Z,16Z,19Z)-docosapentaenoyl-CoA(4-) + NADP(3-)  (cytoplasm)

133. RE3121 (RE3121C)
   3-oxo-docosa-7,10,13,16,19-all-cis-pentaenoyl-CoA + H+ + NADPH(4-) ⇌ 3(S)-hydroxy-docosa-7,10,13,16,19-all-cis-pentaenoyl-CoA + NADP(3-)  (cytoplasm)

134. RE3122 (RE3122C)
   3(S)-hydroxy-docosa-7,10,13,16,19-all-cis-pentaenoyl-CoA ⇌ 2-trans-7,10,13,16,19-all-cis-docosahexaenoyl-CoA + H2O  (cytoplasm)

135. RE3120 (RE3120C)
   H+ + malonyl-CoA(5-) + (5Z,8Z,11Z,14Z,17Z)-icosapentaenoyl-CoA(4-) → 3-oxo-docosa-7,10,13,16,19-all-cis-pentaenoyl-CoA + CO2 + coenzyme A(4-)  (cytoplasm)
   Genes: HGNC:14415 or HGNC:14416 or HGNC:15829 or HGNC:21308

136. RE3192 (RE3192M)
   4(R),8-dimethyl-trans-2-nonenoyl-CoA + H2O ⇌ 3(S)-hydroxy-4(R),8-dimethyl-nonanoyl-CoA  (mitochondrion)
   Genes: HGNC:3151 or HGNC:3247 or HGNC:4801 or HGNC:4803

137. fatty acid beta oxidation(C22:5-->C22:6)x (FAOXC225C226x)
   docosa-4,7,10,13,16-pentaenoyl coenzyme A + dioxygen → 2,4,7,10,13,16-docosahexenoylcoa + hydrogen peroxide  (peroxisome)
   Genes: HGNC:119

138. fatty acid beta oxidation(C22:6-->C22:5)x (FAOXC226C225x)
   2,4,7,10,13,16-docosahexenoylcoa + H+ + NADPH(4-) → 3,7,10,13,16-docosapentenoylcoa + NADP(3-)  (peroxisome)
   Genes: HGNC:2754

139. isomerization(C22:5)x (FAOXC225x)
   3,7,10,13,16-docosapentenoylcoa → 2,7,10,13,16-docosapentenoylcoa  (peroxisome)
   Genes: HGNC:14601 or HGNC:3247

140. fatty acid omega oxidation(w-OHC16-->C16DC)c (FAOXOHC16C16DCc)
   H2O + 2 NAD(1-) + 16-hydroxypalmitate → H+ + hexadecanedioic acid + 2 NADH(2-)  (cytoplasm)
   Genes: HGNC:253 and HGNC:403

141. transport of 2-methylcrotonoyl-CoA into cytosol (2MB2COAc)
   2-methylcrotonoyl-CoA(4-) [mitochondrion] ⇌ 2-methylcrotonoyl-CoA(4-) [cytoplasm]
   Genes: HGNC:2690

142. transport of (R)-3-hydroxybutanoyl-CoA into cytosol (3HBCOARc)
   (R)-3-hydroxybutanoyl-CoA(4-) [mitochondrion] ⇌ (R)-3-hydroxybutanoyl-CoA(4-) [cytoplasm]
   Genes: HGNC:2690

143. transport of 3-hydroxytetradecenoyl coa from mitochondria into cytosol (C141ACBP)
   3-hydroxy tetradecenoyl-7-coa [mitochondrion] ⇌ 3-hydroxy tetradecenoyl-7-coa [cytoplasm]
   Genes: HGNC:2690

144. transport of 3-hydroxytetradeca dienoyl coa from mitochondria into cytosol (C142ACBP)
   3-hydroxy trans5,8tetradecadienoyl coa [mitochondrion] ⇌ 3-hydroxy trans5,8tetradecadienoyl coa [cytoplasm]
   Genes: HGNC:2690

145. transport of 3-hydroxy trans7,10-hexadecadienoylcoa from mitochondria into cytosol (C162ACBP)
   3-hydroxy trans7,10-hexadecadienoylcoa [mitochondrion] ⇌ 3-hydroxy trans7,10-hexadecadienoylcoa [cytoplasm]
   Genes: HGNC:2690

146. transport of butyryl carnitine into the extra cellular space (C4CRNe)
   O-butanoylcarnitine [cytoplasm] → O-butanoylcarnitine [extracellular space]

147. transport of glutaryl-CoA(5-) from mitochondria into cytosol (GLUTCOAACBP)
   glutaryl-CoA(5-) [mitochondrion] ⇌ glutaryl-CoA(5-) [cytoplasm]
   Genes: HGNC:2690

148. transport of (S)-3-Hydroxydecanoyl-CoA from mitochondria into the cytosol (HDCACBP)
   (S)-3-hydroxydecanoyl-CoA(4-) [mitochondrion] ⇌ (S)-3-hydroxydecanoyl-CoA(4-) [cytoplasm]
   Genes: HGNC:2690

149. transport of (S)-3-Hydroxydodecanoyl-CoA from mitochondria into the cytosol (HDDACBP)
   (S)-3-hydroxylauroyl-CoA(4-) [mitochondrion] ⇌ (S)-3-hydroxylauroyl-CoA(4-) [cytoplasm]
   Genes: HGNC:2690

150. transport of 3-hydroxyhexadecanoylcoa from mitochondria into the cytosol (HDECAACBP)
   (S)-3-hydroxypalmitoyl-CoA(4-) [mitochondrion] ⇌ (S)-3-hydroxypalmitoyl-CoA(4-) [cytoplasm]
   Genes: HGNC:2690

151. transport of 3-hydroxyhexadecenoylcoa from mitochondria into the cytosol (HDECEACBP)
   3-hydroxyhexadecenoylcoa [mitochondrion] ⇌ 3-hydroxyhexadecenoylcoa [cytoplasm]
   Genes: HGNC:2690

152. hexanoyl(n-C6:0)-CoA transport (HEXCOAACBP)
   hexanoyl-CoA(4-) [mitochondrion] → hexanoyl-CoA(4-) [cytoplasm]
   Genes: HGNC:2690

153. transport of 3-hydroxyisovalerylcoa from mitochondria into the cytosol (HIVCACBP)
   3-hydroxyisovaleryl-CoA [mitochondrion] ⇌ 3-hydroxyisovaleryl-CoA [cytoplasm]
   Genes: HGNC:2690

154. transport of 3-hydroxyoctadecenoylcoa from mitochondria into the cytosol (HOCTDACBP)
   3-hydroxyoctadecenoylcoa [mitochondrion] ⇌ 3-hydroxyoctadecenoylcoa [cytoplasm]
   Genes: HGNC:2690

155. transport of (S)-3-Hydroxytetradecanoyl-CoA from mitochondria into the cytosol (HTDCACBP)
   (S)-3-hydroxytetradecanoyl-CoA(4-) [mitochondrion] ⇌ (S)-3-hydroxytetradecanoyl-CoA(4-) [cytoplasm]
   Genes: HGNC:2690

156. transport of Isovaleryl-CoA from mitochondria into cytosol (IVCOAACBP)
   isovaleryl-CoA(4-) [mitochondrion] → isovaleryl-CoA(4-) [cytoplasm]
   Genes: HGNC:2690

157. transport of 3-hydroxyoctadecadienoyl coa from mitochondria into cytosol (OCTDEC2ACBP)
   3-hydroxyoctadecadienoylcoa [mitochondrion] ⇌ 3-hydroxyoctadecadienoylcoa [cytoplasm]
   Genes: HGNC:2690

158. Beta oxidation  fatty acid (FAOXC1811601m)
   5 coenzyme A(4-) + 4 FAD + 5 H2O + 5 NAD(1-) + trans-2-octadecenoyl-CoA → 5 acetyl-CoA(4-) + 4 FADH2(2-) + 5 H+ + 5 NADH(2-) + octanoyl-CoA(4-)  (mitochondrion)
   Genes: HGNC:89 or HGNC:90

159. Beta oxidation of fatty acid (FAOXC183806m)
   5 coenzyme A(4-) + 5 H2O + gamma-linolenoyl-CoA(4-) + 5 NAD(1-) + 2 dioxygen → 5 acetyl-CoA(4-) + 2 hydrogen peroxide + 5 H+ + 5 NADH(2-) + octanoyl-CoA(4-)  (mitochondrion)
   Genes: HGNC:89 or HGNC:90

160. fatty acid beta oxidation(C20-->C18)m (FAOXC200180m)
   icosanoyl-CoA + coenzyme A(4-) + FAD + H2O + NAD(1-) → acetyl-CoA(4-) + FADH2(2-) + H+ + NADH(2-) + stearoyl-CoA(4-)  (mitochondrion)
   Genes: (HGNC:21497 and HGNC:4801 and HGNC:4803) or (HGNC:30211 and HGNC:4801 and HGNC:4803) or (HGNC:4801 and HGNC:4803 and HGNC:88) or (HGNC:4801 and HGNC:4803 and HGNC:92)

161. fatty acid beta oxidation(C18-->C18OH)m (FAOXC18C18OHm)
   FAD + H2O + stearoyl-CoA(4-) → (S)-3-Hydroxyoctadecanoyl-CoA + FADH2(2-)  (mitochondrion)
   Genes: HGNC:4801 and HGNC:92

162. transport of (S)-3-Hydroxyoctadecanoyl-CoA from mitochondria into the cytosol (HOCDACBP)
   (S)-3-Hydroxyoctadecanoyl-CoA [mitochondrion] ⇌ (S)-3-Hydroxyoctadecanoyl-CoA [cytoplasm]
   Genes: HGNC:2690

163. Beta oxidation of fatty acid (FAOXC2251836m)
   2 coenzyme A(4-) + docosa-4,7,10,13,16-pentaenoyl coenzyme A + 2 H2O + 2 NAD(1-) → 2 acetyl-CoA(4-) + 2 H+ + gamma-linolenoyl-CoA(4-) + 2 NADH(2-)  (mitochondrion)
   Genes: HGNC:89 or HGNC:90

164. Palmitoyl-CoA:L-carnitine O-palmitoyltransferase Fatty acid metabolism EC:2.3.1.21 (r0432)
   (R)-carnitine + H+ + malonyl-CoA(5-) ⇌ O-malonylcarnitine + coenzyme A(4-)  (mitochondrion)
   Genes: HGNC:2330 or HGNC:2342

165. transport of butyryl carnitine in the mitochondrial matrix for final hydrolysis (C4CRNCPT2)
   O-butanoylcarnitine + coenzyme A(4-) ⇌ butyryl-CoA(4-) + (R)-carnitine  (mitochondrion)
   Genes: HGNC:2330

166. Active transport (r1400)
   (R)-carnitine [mitochondrion] + propionyl-CoA(4-) [cytoplasm] → (R)-carnitine [cytoplasm] + propionyl-CoA(4-) [mitochondrion]

Genes: HGNC:3481, HGNC:3482, HGNC:3483, HGNC:25625, HGNC:3594, HGNC:3569, HGNC:89, HGNC:90, HGNC:21497, HGNC:4801, HGNC:4803, HGNC:30211, HGNC:88, HGNC:92, HGNC:2328, HGNC:2330, HGNC:2342, HGNC:2366, HGNC:3247, HGNC:4799, HGNC:4800, HGNC:5213, HGNC:3151, HGNC:83, HGNC:82, HGNC:14601, HGNC:2703, HGNC:3149, HGNC:14415, HGNC:14416, HGNC:15829, HGNC:21308, HGNC:91, HGNC:18540, HGNC:2329, HGNC:2753, HGNC:2754, HGNC:119, HGNC:16526, HGNC:253, HGNC:403, HGNC:15919, HGNC:19748, HGNC:2690, HGNC:1421, HGNC:10606